Path2Models BMID000000142294: Betalain biosynthesis
Organism: Methanolobus psychrophilus R15
1 reaction and 1 gene.
The model assigns no subsystems; reactions are grouped by the KEGG pathway of their KEGG reaction, so a group may be only a fragment of its pathway. Arrows are two-way because the pipeline did not curate directions.

1. 3,4-Dihydroxy-L-phenylalanine carboxy-lyase (MNXR159_i), EC 4.1.1.25, 4.1.1.28
   H(+) + L-dopa zwitterion <-> CO(2) + dopamine  (intracellular)
   Genes: Mpsy_1730